# Biosynthesis of secondary metabolites - Azospirillum lipoferum (part 1 of 3)
KEGG pathway ali01110
Organism: Azospirillum lipoferum (Prokaryotes > Bacteria > Alphaproteobacteria > Azospirillum)
Genes are placed on KEGG's reference pathway by orthology. The organism may not use every step.
Class: Pathway map

Valine/isoleucine biosynthesis, pyruvate => valine / 2-oxobutanoate => isoleucine (module M00019, complete in this genome)
Step 1: Pyruvate <=> (S)-2-Acetolactate. (S)-2-Acetolactate + CO2 <=> 2 Pyruvate (R00226, EC 2.2.1.6). Catalysed by acetolactate synthase I/II/III large subunit: ilvI (AZOLI_2237), ilvB (AZOLI_p30534); acetolactate synthase I/III small subunit: ilvH (AZOLI_2236).
Step 2: (S)-2-Acetolactate <=> 3-Hydroxy-3-methyl-2-oxobutanoic acid (R05071, EC 1.1.1.86). Catalysed by ketol-acid reductoisomerase: ilvC (AZOLI_2232).
Step 3: 3-Hydroxy-3-methyl-2-oxobutanoic acid <=> (R)-2,3-Dihydroxy-3-methylbutanoate. (R)-2,3-Dihydroxy-3-methylbutanoate + NADP+ <=> 3-Hydroxy-3-methyl-2-oxobutanoic acid + NADPH + H+ (R04440, EC 1.1.1.86). Catalysed by ketol-acid reductoisomerase: ilvC.
Alternative to steps 2-3: (S)-2-Acetolactate => (R)-2,3-Dihydroxy-3-methylbutanoate. (R)-2,3-Dihydroxy-3-methylbutanoate + NADP+ <=> (S)-2-Acetolactate + NADPH + H+ (R04439, EC 1.1.1.86). Catalysed by ketol-acid reductoisomerase: ilvC.
Step 4: (R)-2,3-Dihydroxy-3-methylbutanoate <=> 3-Methyl-2-oxobutanoic acid. (R)-2,3-Dihydroxy-3-methylbutanoate <=> 3-Methyl-2-oxobutanoic acid + H2O (R04441, EC 4.2.1.9). Catalysed by dihydroxy-acid dehydratase: ilvD1 (AZOLI_p40147).
Step 5: 3-Methyl-2-oxobutanoic acid <=> L-Valine. L-Valine + 2-Oxoglutarate <=> 3-Methyl-2-oxobutanoic acid + L-Glutamate (R01214, EC 2.6.1.42). Catalysed by branched-chain amino acid aminotransferase: AZOLI_2809, pabC (AZOLI_p30457).
Step 6: New starting compound: 2-Oxobutanoate <=> (S)-2-Aceto-2-hydroxybutanoate. Pyruvate + 2-Oxobutanoate <=> (S)-2-Aceto-2-hydroxybutanoate + CO2 (R08648, EC 2.2.1.6). Catalysed by acetolactate synthase I/II/III large subunit: ilvI, ilvB; acetolactate synthase I/III small subunit: ilvH.
Step 7: (S)-2-Aceto-2-hydroxybutanoate <=> (R)-3-Hydroxy-3-methyl-2-oxopentanoate (R05069, EC 1.1.1.86). Catalysed by ketol-acid reductoisomerase: ilvC.
Step 8: (R)-3-Hydroxy-3-methyl-2-oxopentanoate <=> (R)-2,3-Dihydroxy-3-methylpentanoate. (R)-2,3-Dihydroxy-3-methylpentanoate + NADP+ <=> (R)-3-Hydroxy-3-methyl-2-oxopentanoate + NADPH + H+ (R05068, EC 1.1.1.86). Catalysed by ketol-acid reductoisomerase: ilvC.
Step 9: (R)-2,3-Dihydroxy-3-methylpentanoate <=> (S)-3-Methyl-2-oxopentanoic acid. (R)-2,3-Dihydroxy-3-methylpentanoate <=> (S)-3-Methyl-2-oxopentanoic acid + H2O (R05070, EC 4.2.1.9). Catalysed by dihydroxy-acid dehydratase: ilvD1.
Step 10: (S)-3-Methyl-2-oxopentanoic acid <=> L-Isoleucine. L-Isoleucine + 2-Oxoglutarate <=> (S)-3-Methyl-2-oxopentanoic acid + L-Glutamate (R02199, EC 2.6.1.42). Catalysed by branched-chain amino acid aminotransferase: AZOLI_2809, pabC.

Histidine biosynthesis, PRPP => histidine (module M00026, complete in this genome)
Step 1: 5-Phospho-alpha-D-ribose 1-diphosphate <=> 1-(5-Phospho-D-ribosyl)-ATP. 1-(5-Phospho-D-ribosyl)-ATP + Diphosphate <=> ATP + 5-Phospho-alpha-D-ribose 1-diphosphate (R01071, EC 2.4.2.17). Catalysed by ATP phosphoribosyltransferase: hisG (AZOLI_p40529); ATP phosphoribosyltransferase regulatory subunit: AZOLI_p30238.
Step 2: 1-(5-Phospho-D-ribosyl)-ATP <=> Phosphoribosyl-AMP. 1-(5-Phospho-D-ribosyl)-ATP + H2O <=> Phosphoribosyl-AMP + Diphosphate (R04035, EC 3.6.1.31). Catalysed by phosphoribosyl-ATP pyrophosphohydrolase: hisE2 (AZOLI_1649), hisE3 (AZOLI_2222), hisE1 (AZOLI_3053).
Step 3: Phosphoribosyl-AMP <=> 5-(5-Phospho-D-ribosylaminoformimino)-1-(5-phosphoribosyl)-imidazole-4-carboxamide. Phosphoribosyl-AMP + H2O <=> 5-(5-Phospho-D-ribosylaminoformimino)-1-(5-phosphoribosyl)-imidazole-4-carboxamide (R04037, EC 3.5.4.19). Catalysed by phosphoribosyl-AMP cyclohydrolase: hisI (AZOLI_1585).
Step 4: 5-(5-Phospho-D-ribosylaminoformimino)-1-(5-phosphoribosyl)-imidazole-4-carboxamide <=> N-(5'-Phospho-D-1'-ribulosylformimino)-5-amino-1-(5''-phospho-D-ribosyl)-4-imidazolecarboxamide (R04640, EC 5.3.1.16). Catalysed by phosphoribosylformimino-5-aminoimidazole carboxamide ribotide isomerase: hisA (AZOLI_3051), AZOLI_p10885.
Step 5: N-(5'-Phospho-D-1'-ribulosylformimino)-5-amino-1-(5''-phospho-D-ribosyl)-4-imidazolecarboxamide <=> D-erythro-1-(Imidazol-4-yl)glycerol 3-phosphate. N-(5'-Phospho-D-1'-ribulosylformimino)-5-amino-1-(5''-phospho-D-ribosyl)-4-imidazolecarboxamide + L-Glutamine <=> D-erythro-1-(Imidazol-4-yl)glycerol 3-phosphate + 1-(5'-Phosphoribosyl)-5-amino-4-imidazolecarboxamide + L-Glutamate (R04558, EC 4.3.2.10). Catalysed by imidazole glycerol-phosphate synthase subunit HisF: hisF1 (AZOLI_3052), hisF2 (AZOLI_p60143); imidazole glycerol-phosphate synthase subunit HisH: hisH1 (AZOLI_3049), hisH2 (AZOLI_p60142).
Step 6: D-erythro-1-(Imidazol-4-yl)glycerol 3-phosphate <=> 3-(Imidazol-4-yl)-2-oxopropyl phosphate. D-erythro-1-(Imidazol-4-yl)glycerol 3-phosphate <=> 3-(Imidazol-4-yl)-2-oxopropyl phosphate + H2O (R03457, EC 4.2.1.19). Catalysed by imidazoleglycerol-phosphate dehydratase: hisB (AZOLI_3048).
Step 7: 3-(Imidazol-4-yl)-2-oxopropyl phosphate <=> L-Histidinol phosphate. L-Histidinol phosphate + 2-Oxoglutarate <=> 3-(Imidazol-4-yl)-2-oxopropyl phosphate + L-Glutamate (R03243, EC 2.6.1.9). Catalysed by histidinol-phosphate aminotransferase: hisC2 (AZOLI_1579), hisC1 (AZOLI_p10369).
Step 8: L-Histidinol phosphate <=> L-Histidinol. L-Histidinol phosphate + H2O <=> L-Histidinol + Orthophosphate (R03013, EC 3.1.3.15). Catalysed by histidinol-phosphatase: AZOLI_0288.
Step 9: L-Histidinol <=> L-Histidinal. L-Histidinol + NAD+ <=> L-Histidinal + NADH + H+ (R03012, EC 1.1.1.23). Catalysed by histidinol dehydrogenase: hisD (AZOLI_p40530).
Step 10: L-Histidinal <=> L-Histidine. L-Histidinal + H2O + NAD+ <=> L-Histidine + NADH + H+ (R01163, EC 1.1.1.23). Catalysed by histidinol dehydrogenase: hisD.

Shikimate pathway, phosphoenolpyruvate + erythrose-4P => chorismate (module M00022, complete in this genome)
Step 1: Phosphoenolpyruvate + D-Erythrose 4-phosphate <=> 2-Dehydro-3-deoxy-D-arabino-heptonate 7-phosphate. Phosphoenolpyruvate + D-Erythrose 4-phosphate + H2O <=> 2-Dehydro-3-deoxy-D-arabino-heptonate 7-phosphate + Orthophosphate (R01826, EC 2.5.1.54). Catalysed by 3-deoxy-7-phosphoheptulonate synthase: aroF (AZOLI_p10482).
Step 2: 2-Dehydro-3-deoxy-D-arabino-heptonate 7-phosphate <=> 3-Dehydroquinate. 2-Dehydro-3-deoxy-D-arabino-heptonate 7-phosphate <=> 3-Dehydroquinate + Orthophosphate (R03083, EC 4.2.3.4). Catalysed by 3-dehydroquinate synthase: aroB (AZOLI_2944).
Step 3: 3-Dehydroquinate <=> 3-Dehydroshikimate. 3-Dehydroquinate <=> 3-Dehydroshikimate + H2O (R03084, EC 4.2.1.10). Catalysed by 3-dehydroquinate dehydratase II: aroQ (AZOLI_0968).
Step 4: 3-Dehydroshikimate <=> Shikimate. Shikimate + NADP+ <=> 3-Dehydroshikimate + NADPH + H+ (R02413, EC 1.1.1.25). Catalysed by shikimate dehydrogenase: aroE (AZOLI_3031).
Step 5: Shikimate <=> Shikimate 3-phosphate. ATP + Shikimate <=> ADP + Shikimate 3-phosphate (R02412, EC 2.7.1.71). Catalysed by shikimate kinase: aroK (AZOLI_2943).
Step 6: Shikimate 3-phosphate <=> 5-O-(1-Carboxyvinyl)-3-phosphoshikimate. Phosphoenolpyruvate + Shikimate 3-phosphate <=> Orthophosphate + 5-O-(1-Carboxyvinyl)-3-phosphoshikimate (R03460, EC 2.5.1.19). Catalysed by 3-phosphoshikimate 1-carboxyvinyltransferase: aroA (AZOLI_0172).
Step 7: 5-O-(1-Carboxyvinyl)-3-phosphoshikimate <=> Chorismate. 5-O-(1-Carboxyvinyl)-3-phosphoshikimate <=> Chorismate + Orthophosphate (R01714, EC 4.2.3.5). Catalysed by chorismate synthase: aroC (AZOLI_2271).

Tryptophan biosynthesis, chorismate => tryptophan (module M00023, complete in this genome)
Step 1: Chorismate <=> Anthranilate. Chorismate + Ammonia <=> Anthranilate + Pyruvate + H2O (R00985, EC 4.1.3.27). Catalysed by anthranilate synthase component I: trpE (AZOLI_1036); anthranilate synthase component II: trpG (AZOLI_1097); anthranilate synthase: trpEG (AZOLI_1217). Alternatively: Chorismate + L-Glutamine <=> Anthranilate + Pyruvate + L-Glutamate (R00986, EC 4.1.3.27). Catalysed by anthranilate synthase component I: trpE; anthranilate synthase component II: trpG; anthranilate synthase: trpEG.
Step 2: Anthranilate <=> N-(5-Phospho-D-ribosyl)anthranilate. N-(5-Phospho-D-ribosyl)anthranilate + Diphosphate <=> Anthranilate + 5-Phospho-alpha-D-ribose 1-diphosphate (R01073, EC 2.4.2.18). Catalysed by anthranilate phosphoribosyltransferase: trpD (AZOLI_1096).
Step 3: N-(5-Phospho-D-ribosyl)anthranilate <=> 1-(2-Carboxyphenylamino)-1-deoxy-D-ribulose 5-phosphate (R03509, EC 5.3.1.24). Catalysed by phosphoribosylanthranilate isomerase: trpF (AZOLI_2717).
Step 4: 1-(2-Carboxyphenylamino)-1-deoxy-D-ribulose 5-phosphate <=> Indoleglycerol phosphate. 1-(2-Carboxyphenylamino)-1-deoxy-D-ribulose 5-phosphate <=> Indoleglycerol phosphate + CO2 + H2O (R03508, EC 4.1.1.48). Catalysed by indole-3-glycerol phosphate synthase: trpC (AZOLI_1095).
Step 5: Indoleglycerol phosphate <=> L-Tryptophan. L-Serine + Indoleglycerol phosphate <=> L-Tryptophan + D-Glyceraldehyde 3-phosphate + H2O (R02722, EC 4.2.1.20). Catalysed by tryptophan synthase alpha chain: trpA (AZOLI_2929); tryptophan synthase beta chain: trpB (AZOLI_2930).

Glyoxylate cycle (module M00012, complete in this genome)
Step 1: Acetyl-CoA + Oxaloacetate <=> Citrate. Citrate + CoA <=> Acetyl-CoA + H2O + Oxaloacetate (R00351, EC 2.3.3.1). Catalysed by citrate synthase: gltA1 (AZOLI_1088), gltA2 (AZOLI_p50235).
Step 2: Citrate <=> cis-Aconitate. Citrate <=> cis-Aconitate + H2O (R01325, EC 4.2.1.3). Catalysed by aconitate hydratase: acnA (AZOLI_2533); aconitate hydratase 2 / 2-methylisocitrate dehydratase: acnB (AZOLI_p30282).
Step 3: cis-Aconitate <=> Isocitrate. Isocitrate <=> cis-Aconitate + H2O (R01900, EC 4.2.1.3). Catalysed by aconitate hydratase: acnA; aconitate hydratase 2 / 2-methylisocitrate dehydratase: acnB.
Step 4: Isocitrate <=> Glyoxylate. Isocitrate <=> Succinate + Glyoxylate (R00479, EC 4.1.3.1). Catalysed by isocitrate/methylisocitrate lyase: aceA (AZOLI_p40649).
Step 5: Acetyl-CoA + Glyoxylate <=> (S)-Malate. (S)-Malate + CoA <=> Acetyl-CoA + H2O + Glyoxylate (R00472, EC 2.3.3.9). Catalysed by malate synthase: aceB (AZOLI_0237), glcB (AZOLI_p30247).
Step 6: (S)-Malate <=> Oxaloacetate. (S)-Malate + NAD+ <=> Oxaloacetate + NADH + H+ (R00342, EC 1.1.1.37). Catalysed by malate dehydrogenase: mdh (AZOLI_0207).

Threonine biosynthesis, aspartate => homoserine => threonine (module M00018, complete in this genome)
Step 1: L-Aspartate <=> 4-Phospho-L-aspartate. ATP + L-Aspartate <=> ADP + 4-Phospho-L-aspartate (R00480, EC 2.7.2.4). Catalysed by aspartate kinase: lysC (AZOLI_2863).
Step 2: 4-Phospho-L-aspartate <=> L-Aspartate 4-semialdehyde. L-Aspartate 4-semialdehyde + Orthophosphate + NADP+ <=> 4-Phospho-L-aspartate + NADPH + H+ (R02291, EC 1.2.1.11). Catalysed by aspartate-semialdehyde dehydrogenase: asd2 (AZOLI_1135), asd1 (AZOLI_2484).
Step 3: L-Aspartate 4-semialdehyde <=> L-Homoserine. L-Homoserine + NAD+ <=> L-Aspartate 4-semialdehyde + NADH + H+ (R01773, EC 1.1.1.3). Catalysed by homoserine dehydrogenase: hom (AZOLI_1546). Alternatively: L-Homoserine + NADP+ <=> L-Aspartate 4-semialdehyde + NADPH + H+ (R01775, EC 1.1.1.3). Catalysed by homoserine dehydrogenase: hom.
Step 4: L-Homoserine <=> O-Phospho-L-homoserine. ATP + L-Homoserine <=> ADP + O-Phospho-L-homoserine (R01771, EC 2.7.1.39). Catalysed by homoserine kinase type II: thrB (AZOLI_1311).
Step 5: O-Phospho-L-homoserine <=> L-Threonine. O-Phospho-L-homoserine + H2O <=> L-Threonine + Orthophosphate (R01466, EC 4.2.3.1). Catalysed by threonine synthase: thrC (AZOLI_0796).

Trehalose biosynthesis, D-glucose-1P => trehalose (module M00565, complete in this genome)
Step 1: D-Glucose 1-phosphate <=> ADP-glucose. ATP + D-Glucose 1-phosphate <=> Diphosphate + ADP-glucose (R00948, EC 2.7.7.27). Catalysed by glucose-1-phosphate adenylyltransferase: glgC (AZOLI_0122).
Step 2: ADP-glucose <=> Amylose. ADP-glucose + Amylose <=> ADP + Amylose (R02421, EC 2.4.1.21). Catalysed by starch synthase: glgA (AZOLI_0121).
Step 3: Amylose <=> Starch (R02110, EC 2.4.1.18). Catalysed by 1,4-alpha-glucan branching enzyme: glgB (AZOLI_p10102).
Step 4: Starch <=> Maltodextrin. Starch + n H2O <=> (n+1) Maltodextrin (R11261, EC 3.2.1.68). Catalysed by isoamylase: glgX1 (AZOLI_p10105), glgX2 (AZOLI_p30385).
Step 5: Maltodextrin <=> 1-alpha-D-[(1->4)-alpha-D-Glucosyl](n-1)-alpha-D-glucopyranoside (R01824, EC 5.4.99.15). Catalysed by (1->4)-alpha-D-glucan 1-alpha-D-glucosylmutase: AZOLI_p10624.
Step 6: 1-alpha-D-[(1->4)-alpha-D-Glucosyl](n-1)-alpha-D-glucopyranoside <=> alpha,alpha-Trehalose. 1-alpha-D-[(1->4)-alpha-D-Glucosyl](n-1)-alpha-D-glucopyranoside + H2O <=> alpha,alpha-Trehalose + Maltodextrin (R11256, EC 3.2.1.141). Catalysed by maltooligosyltrehalose trehalohydrolase: treZ (AZOLI_0953).

Leucine biosynthesis, 2-oxoisovalerate => 2-oxoisocaproate (module M00432, complete in this genome)
Step 1: 3-Methyl-2-oxobutanoic acid + Acetyl-CoA <=> alpha-Isopropylmalate. alpha-Isopropylmalate + CoA <=> Acetyl-CoA + 3-Methyl-2-oxobutanoic acid + H2O (R01213, EC 2.3.3.13). Catalysed by 2-isopropylmalate synthase: leuA (AZOLI_2284), AZOLI_2501.
Step 2: alpha-Isopropylmalate <=> (2R,3S)-3-Isopropylmalate. alpha-Isopropylmalate <=> 2-Isopropylmaleate + H2O (R03968, EC 4.2.1.33). Catalysed by 3-isopropylmalate/(R)-2-methylmalate dehydratase large subunit: leuC1 (AZOLI_2479), leuC2 (AZOLI_p10237), AZOLI_p20493; 3-isopropylmalate/(R)-2-methylmalate dehydratase small subunit: leuD1 (AZOLI_0698), leuD2 (AZOLI_p10236), AZOLI_p20494. Then: (2R,3S)-3-Isopropylmalate <=> 2-Isopropylmaleate + H2O (R04001, EC 4.2.1.33). Catalysed by 3-isopropylmalate/(R)-2-methylmalate dehydratase large subunit: leuC1, leuC2, AZOLI_p20493; 3-isopropylmalate/(R)-2-methylmalate dehydratase small subunit: leuD1, leuD2, AZOLI_p20494.
Step 3: (2R,3S)-3-Isopropylmalate => 4-Methyl-2-oxopentanoate. (2R,3S)-3-Isopropylmalate + NAD+ <=> (2S)-2-Isopropyl-3-oxosuccinate + NADH + H+ (R04426, EC 1.1.1.85). Catalysed by 3-isopropylmalate dehydrogenase: leuB (AZOLI_0699). Then: 4-Methyl-2-oxopentanoate + CO2 <=> (2S)-2-Isopropyl-3-oxosuccinate (R01652). Non-enzymatic.

dTDP-L-Rha biosynthesis, Glc-1P => dTDP-L-Rha (module M00793, complete in this genome)
Step 1: D-Glucose 1-phosphate <=> dTDP-glucose. dTTP + D-Glucose 1-phosphate <=> Diphosphate + dTDP-glucose (R02328, EC 2.7.7.24). Catalysed by glucose-1-phosphate thymidylyltransferase: rfbA (AZOLI_p60195).
Step 2: dTDP-glucose <=> dTDP-4-oxo-6-deoxy-D-glucose. dTDP-glucose <=> dTDP-4-oxo-6-deoxy-D-glucose + H2O (R06513, EC 4.2.1.46). Catalysed by dTDP-glucose 4,6-dehydratase: rfbB (AZOLI_p60197).
Step 3: dTDP-4-oxo-6-deoxy-D-glucose <=> dTDP-4-dehydro-beta-L-rhamnose (R06514, EC 5.1.3.13). Catalysed by dTDP-4-dehydrorhamnose 3,5-epimerase: AZOLI_p60081, rfbC (AZOLI_p60198).
Step 4: dTDP-4-dehydro-beta-L-rhamnose <=> dTDP-L-rhamnose. dTDP-L-rhamnose + NADP+ <=> dTDP-4-dehydro-beta-L-rhamnose + NADPH + H+ (R02777, EC 1.1.1.133). Catalysed by dTDP-4-dehydrorhamnose reductase: rfbD (AZOLI_p60196).

Phenylalanine biosynthesis, chorismate => phenylpyruvate => phenylalanine (module M00024, complete in this genome)
Step 1: Chorismate <=> Prephenate (R01715, EC 5.4.99.5). Catalysed by chorismate mutase / prephenate dehydratase: AZOLI_p10368.
Step 2: Prephenate <=> Phenylpyruvate. Prephenate <=> Phenylpyruvate + H2O + CO2 (R01373, EC 4.2.1.51, 4.2.1.91). Catalysed by cyclohexadienyl dehydratase: AZOLI_p10086; prephenate dehydratase: pheA (AZOLI_0294); chorismate mutase / prephenate dehydratase: AZOLI_p10368.
Step 3: Phenylpyruvate <=> L-Phenylalanine. L-Phenylalanine + 2-Oxoglutarate <=> Phenylpyruvate + L-Glutamate (R00694, EC 2.6.1.1, 2.6.1.57, 2.6.1.9). Catalysed by aspartate aminotransferase: aatA (AZOLI_2793); histidinol-phosphate aminotransferase: hisC2, hisC1; aromatic-amino-acid transaminase: AZOLI_p30092.

Tyrosine biosynthesis, chorismate => arogenate => tyrosine (module M00040, complete in this genome)
Step 1: Chorismate <=> Prephenate. Reaction R01715 (AZOLI_p10368), as in step 1 of module M00024.
Step 2: Prephenate <=> L-Arogenate. Oxaloacetate + L-Arogenate <=> L-Aspartate + Prephenate (R01731, EC 2.6.1.57). Catalysed by aromatic-amino-acid transaminase: AZOLI_p30092.
Step 3: L-Arogenate <=> L-Tyrosine. L-Arogenate + NAD+ <=> L-Tyrosine + CO2 + NADH + H+ (R00732, EC 1.3.1.43). Catalysed by cyclohexadieny/prephenate dehydrogenase: tyrC (AZOLI_p40654).

Cysteine biosynthesis, serine => cysteine (module M00021, complete in this genome)
Step 1: L-Serine <=> O-Acetyl-L-serine. L-Serine + Acetyl-CoA <=> O-Acetyl-L-serine + CoA (R00586, EC 2.3.1.30). Catalysed by serine O-acetyltransferase: nifP1 (AZOLI_0542), nifP2 (AZOLI_1974), AZOLI_p10560, cysE (AZOLI_p40607).
Step 2: O-Acetyl-L-serine + Hydrogen sulfide <=> L-Cysteine. O-Acetyl-L-serine + Hydrogen sulfide <=> L-Cysteine + Acetate (R00897, EC 2.5.1.47). Catalysed by cysteine synthase: cysK2 (AZOLI_1572), cysK1 (AZOLI_2663), AZOLI_p40592.

Heme biosynthesis, plants and bacteria, glutamate => heme (module M00121, partly present)
Step 1: L-Glutamate <=> L-Glutamyl-tRNA(Glu). tRNA(Glu) + L-Glutamate + ATP <=> L-Glutamyl-tRNA(Glu) + Diphosphate + AMP (R05578, EC 6.1.1.17). Catalysed by glutamyl-tRNA synthetase: gltX1 (AZOLI_1089), gltX2 (AZOLI_2358).
Step 2: L-Glutamyl-tRNA(Glu) <=> (S)-4-Amino-5-oxopentanoate. L-Glutamyl-tRNA(Glu) + NADPH + H+ <=> (S)-4-Amino-5-oxopentanoate + tRNA(Glu) + NADP+ (R04109, EC 1.2.1.70). Catalysed by glutamyl-tRNA reductase: gtrA (AZOLI_2858).
Step 3: (S)-4-Amino-5-oxopentanoate <=> 5-Aminolevulinate. Reaction R02272. No gene is listed for this step.
Step 4: 5-Aminolevulinate <=> Porphobilinogen. 2 5-Aminolevulinate <=> Porphobilinogen + 2 H2O (R00036, EC 4.2.1.24). Catalysed by porphobilinogen synthase: hemB (AZOLI_1110).
Step 5: Porphobilinogen <=> Hydroxymethylbilane. 4 Porphobilinogen + H2O <=> Hydroxymethylbilane + 4 Ammonia (R00084, EC 2.5.1.61). Catalysed by hydroxymethylbilane synthase: hemC (AZOLI_0255).
Step 6: Hydroxymethylbilane <=> Uroporphyrinogen III. Hydroxymethylbilane <=> Uroporphyrinogen III + H2O (R03165, EC 4.2.1.75). Catalysed by uroporphyrinogen-III synthase: hemD (AZOLI_0254), AZOLI_p50183.
Step 7: Uroporphyrinogen III <=> Coproporphyrinogen III. Uroporphyrinogen III <=> Coproporphyrinogen III + 4 CO2 (R03197, EC 4.1.1.37). Catalysed by uroporphyrinogen decarboxylase: hemE (AZOLI_3035).
Step 8: Coproporphyrinogen III <=> Protoporphyrinogen IX. Coproporphyrinogen III + Oxygen <=> Protoporphyrinogen IX + 2 CO2 + 2 H2O (R03220, EC 1.3.3.3). Catalysed by coproporphyrinogen III oxidase: hemF (AZOLI_p30511). Alternatively: Coproporphyrinogen III + 2 S-Adenosyl-L-methionine <=> Protoporphyrinogen IX + 2 CO2 + 2 L-Methionine + 2 5'-Deoxyadenosine (R06895, EC 1.3.98.3). Catalysed by oxygen-independent coproporphyrinogen III oxidase: hemN (AZOLI_2732).
Step 9: Protoporphyrinogen IX => Protoporphyrin. Protoporphyrinogen IX + 3 Acceptor <=> Protoporphyrin + 3 Reduced acceptor (R12605, EC 1.3.99.-). Catalysed by protoporphyrinogen IX oxidase: AZOLI_3037, AZOLI_p20295.
Step 10: Protoporphyrin <=> Heme. Protoporphyrin + Fe2+ <=> Heme + 2 H+ (R00310, EC 4.98.1.1). Catalysed by protoporphyrin/coproporphyrin ferrochelatase: hemH (AZOLI_3036).

Riboflavin biosynthesis, plants and bacteria, GTP => riboflavin/FMN/FAD (module M00125, partly present)
Step 1: GTP <=> 2,5-Diamino-6-(5-phospho-D-ribosylamino)pyrimidin-4(3H)-one. GTP + 4 H2O <=> Formate + 2,5-Diamino-6-(5-phospho-D-ribosylamino)pyrimidin-4(3H)-one + 2 Orthophosphate (R00425, EC 3.5.4.25). Catalysed by GTP cyclohydrolase II: ribA (AZOLI_0057); 3,4-dihydroxy 2-butanone 4-phosphate synthase / GTP cyclohydrolase II: ribBA (AZOLI_0870).
Step 2: 2,5-Diamino-6-(5-phospho-D-ribosylamino)pyrimidin-4(3H)-one <=> 5-Amino-6-(5'-phosphoribosylamino)uracil. 2,5-Diamino-6-(5-phospho-D-ribosylamino)pyrimidin-4(3H)-one + H2O <=> 5-Amino-6-(5'-phosphoribosylamino)uracil + Ammonia (R03459, EC 3.5.4.26). Catalysed by diaminohydroxyphosphoribosylaminopyrimidine deaminase / 5-amino-6-(5-phosphoribosylamino)uracil reductase: ribD (AZOLI_0872).
Step 3: 5-Amino-6-(5'-phosphoribosylamino)uracil <=> 5-Amino-6-(5'-phospho-D-ribitylamino)uracil. 5-Amino-6-(5'-phospho-D-ribitylamino)uracil + NADP+ <=> 5-Amino-6-(5'-phosphoribosylamino)uracil + NADPH + H+ (R03458, EC 1.1.1.193). Catalysed by diaminohydroxyphosphoribosylaminopyrimidine deaminase / 5-amino-6-(5-phosphoribosylamino)uracil reductase: ribD.
Step 4: 5-Amino-6-(5'-phospho-D-ribitylamino)uracil <=> 5-Amino-6-(1-D-ribitylamino)uracil. Reaction R07280. No gene is listed for this step.
Step 5: New starting compound: D-Ribulose 5-phosphate <=> L-3,4-Dihydroxybutan-2-one 4-phosphate. D-Ribulose 5-phosphate <=> L-3,4-Dihydroxybutan-2-one 4-phosphate + Formate (R07281, EC 4.1.99.12). Catalysed by 3,4-dihydroxy 2-butanone 4-phosphate synthase / GTP cyclohydrolase II: ribBA.
Step 6: 5-Amino-6-(1-D-ribitylamino)uracil + L-3,4-Dihydroxybutan-2-one 4-phosphate <=> 6,7-Dimethyl-8-(D-ribityl)lumazine. 5-Amino-6-(1-D-ribitylamino)uracil + L-3,4-Dihydroxybutan-2-one 4-phosphate <=> 6,7-Dimethyl-8-(D-ribityl)lumazine + 2 H2O + Orthophosphate (R04457, EC 2.5.1.78). Catalysed by 6,7-dimethyl-8-ribityllumazine synthase: ribH (AZOLI_0869), AZOLI_p10035.
Step 7: 6,7-Dimethyl-8-(D-ribityl)lumazine <=> Riboflavin. 2 6,7-Dimethyl-8-(D-ribityl)lumazine <=> Riboflavin + 5-Amino-6-(1-D-ribitylamino)uracil (R00066, EC 2.5.1.9). Catalysed by riboflavin synthase: ribC (AZOLI_0871).
Step 8: Riboflavin <=> FMN. ATP + Riboflavin <=> ADP + FMN (R00549, EC 2.7.1.26). Catalysed by riboflavin kinase / FMN adenylyltransferase: ribF (AZOLI_0507).
Step 9: FMN <=> FAD. ATP + FMN <=> Diphosphate + FAD (R00161, EC 2.7.7.2). Catalysed by riboflavin kinase / FMN adenylyltransferase: ribF.

C5 isoprenoid biosynthesis, non-mevalonate pathway (module M00096, partly present)
Step 1: D-Glyceraldehyde 3-phosphate + Pyruvate <=> 1-Deoxy-D-xylulose 5-phosphate. Pyruvate + D-Glyceraldehyde 3-phosphate <=> 1-Deoxy-D-xylulose 5-phosphate + CO2 (R05636, EC 2.2.1.7). Catalysed by 1-deoxy-D-xylulose-5-phosphate synthase: dxs (AZOLI_p30184).
Step 2: 1-Deoxy-D-xylulose 5-phosphate <=> 2-C-Methyl-D-erythritol 4-phosphate. 2-C-Methyl-D-erythritol 4-phosphate + NADP+ <=> 1-Deoxy-D-xylulose 5-phosphate + NADPH + H+ (R05688, EC 1.1.1.267). Catalysed by 1-deoxy-D-xylulose-5-phosphate reductoisomerase: dxr (AZOLI_1076).
Step 3: 2-C-Methyl-D-erythritol 4-phosphate <=> 4-(Cytidine 5'-diphospho)-2-C-methyl-D-erythritol. 2-C-Methyl-D-erythritol 4-phosphate + CTP <=> 4-(Cytidine 5'-diphospho)-2-C-methyl-D-erythritol + Diphosphate (R05633, EC 2.7.7.60). Catalysed by 2-C-methyl-D-erythritol 4-phosphate cytidylyltransferase / 2-C-methyl-D-erythritol 2,4-cyclodiphosphate synthase: ispDF (AZOLI_1339).
Step 4: 4-(Cytidine 5'-diphospho)-2-C-methyl-D-erythritol <=> 2-Phospho-4-(cytidine 5'-diphospho)-2-C-methyl-D-erythritol. 4-(Cytidine 5'-diphospho)-2-C-methyl-D-erythritol + ATP <=> 2-Phospho-4-(cytidine 5'-diphospho)-2-C-methyl-D-erythritol + ADP (R05634, EC 2.7.1.148). Catalysed by 4-diphosphocytidyl-2-C-methyl-D-erythritol kinase: ispE (AZOLI_p50218).
Step 5: 2-Phospho-4-(cytidine 5'-diphospho)-2-C-methyl-D-erythritol <=> 2-C-Methyl-D-erythritol 2,4-cyclodiphosphate. 2-Phospho-4-(cytidine 5'-diphospho)-2-C-methyl-D-erythritol <=> 2-C-Methyl-D-erythritol 2,4-cyclodiphosphate + CMP (R05637, EC 4.6.1.12). Catalysed by 2-C-methyl-D-erythritol 4-phosphate cytidylyltransferase / 2-C-methyl-D-erythritol 2,4-cyclodiphosphate synthase: ispDF.
Step 6: 2-C-Methyl-D-erythritol 2,4-cyclodiphosphate <=> 1-Hydroxy-2-methyl-2-butenyl 4-diphosphate. 2-C-Methyl-D-erythritol 2,4-cyclodiphosphate + 2 Reduced ferredoxin <=> 1-Hydroxy-2-methyl-2-butenyl 4-diphosphate + H2O + 2 Oxidized ferredoxin (R08689, EC 1.17.7.1). Catalysed by (E)-4-hydroxy-3-methylbut-2-enyl-diphosphate synthase: ispG (AZOLI_2859). Alternatively: 1-Hydroxy-2-methyl-2-butenyl 4-diphosphate + H2O + Oxidized flavodoxin <=> 2-C-Methyl-D-erythritol 2,4-cyclodiphosphate + Reduced flavodoxin (R10859, EC 1.17.7.3). Catalysed by (E)-4-hydroxy-3-methylbut-2-enyl-diphosphate synthase: ispG.
Step 7: 1-Hydroxy-2-methyl-2-butenyl 4-diphosphate <=> Isopentenyl diphosphate. 1-Hydroxy-2-methyl-2-butenyl 4-diphosphate + 2 Reduced ferredoxin + 2 H+ <=> Isopentenyl diphosphate + 2 Oxidized ferredoxin + H2O (R05884, EC 1.17.7.4). Catalysed by 4-hydroxy-3-methylbut-2-en-1-yl diphosphate reductase: ispH (AZOLI_1245).
Step 8: Isopentenyl diphosphate <=> Dimethylallyl diphosphate. Reaction R01123. No gene is listed for this step.

Lysine biosynthesis, DAP aminotransferase pathway, aspartate => lysine (module M00527, partly present)
Step 1: L-Aspartate <=> 4-Phospho-L-aspartate. Reaction R00480 (lysC), as in step 1 of module M00018.
Step 2: 4-Phospho-L-aspartate <=> L-Aspartate 4-semialdehyde. Reaction R02291 (asd2, asd1), as in step 2 of module M00018.
Step 3: L-Aspartate 4-semialdehyde <=> (2S,4S)-4-Hydroxy-2,3,4,5-tetrahydrodipicolinate. L-Aspartate 4-semialdehyde + Pyruvate <=> (2S,4S)-4-Hydroxy-2,3,4,5-tetrahydrodipicolinate + H2O (R10147, EC 4.3.3.7). Catalysed by 4-hydroxy-tetrahydrodipicolinate synthase: dapA (AZOLI_1103), AZOLI_p20178.
Step 4: (2S,4S)-4-Hydroxy-2,3,4,5-tetrahydrodipicolinate <=> 2,3,4,5-Tetrahydrodipicolinate. 2,3,4,5-Tetrahydrodipicolinate + NAD+ + H2O <=> (2S,4S)-4-Hydroxy-2,3,4,5-tetrahydrodipicolinate + NADH + H+ (R04198, EC 1.17.1.8). Catalysed by 4-hydroxy-tetrahydrodipicolinate reductase: dapB (AZOLI_p40643). Alternatively: 2,3,4,5-Tetrahydrodipicolinate + NADP+ + H2O <=> (2S,4S)-4-Hydroxy-2,3,4,5-tetrahydrodipicolinate + NADPH + H+ (R04199, EC 1.17.1.8). Catalysed by 4-hydroxy-tetrahydrodipicolinate reductase: dapB.
Step 5: 2,3,4,5-Tetrahydrodipicolinate <=> LL-2,6-Diaminoheptanedioate. Reaction R07613. No gene is listed for this step.
Step 6: LL-2,6-Diaminoheptanedioate <=> meso-2,6-Diaminoheptanedioate (R02735, EC 5.1.1.7). Catalysed by diaminopimelate epimerase: dapF (AZOLI_0694).
Step 7: meso-2,6-Diaminoheptanedioate <=> L-Lysine. meso-2,6-Diaminoheptanedioate <=> L-Lysine + CO2 (R00451, EC 4.1.1.20). Catalysed by diaminopimelate decarboxylase: lysA (AZOLI_p40216).

Ubiquinone biosynthesis, prokaryotes, chorismate (+ polyprenyl-PP) => ubiquinol (module M00117, partly present)
Step 1: Chorismate <=> 4-Hydroxybenzoate. Reaction R01302. No gene is listed for this step.
Step 2: 4-Hydroxybenzoate + all-trans-Polyprenyl diphosphate <=> 4-Hydroxy-3-polyprenylbenzoate. all-trans-Polyprenyl diphosphate + 4-Hydroxybenzoate <=> 4-Hydroxy-3-polyprenylbenzoate + Diphosphate (R05000, EC 2.5.1.39). Catalysed by 4-hydroxybenzoate polyprenyltransferase: ubiA (AZOLI_0664).
Step 3: 4-Hydroxy-3-polyprenylbenzoate <=> 2-Polyprenylphenol. 2-Polyprenylphenol + CO2 <=> 4-Hydroxy-3-polyprenylbenzoate (R04985, EC 4.1.1.98). Catalysed by 4-hydroxy-3-polyprenylbenzoate decarboxylase: ubiD (AZOLI_2385); flavin prenyltransferase: ubiX (AZOLI_1422).
Step 4: 2-Polyprenylphenol <=> 2-Polyprenyl-6-hydroxyphenol. Reaction R08768. No gene is listed for this step.
Step 5: 2-Polyprenyl-6-hydroxyphenol <=> 2-Polyprenyl-6-methoxyphenol. 2-Polyprenyl-6-hydroxyphenol + S-Adenosyl-L-methionine <=> 2-Polyprenyl-6-methoxyphenol + S-Adenosyl-L-homocysteine (R08769, EC 2.1.1.222). Catalysed by 2-polyprenyl-6-hydroxyphenyl methylase / 3-demethylubiquinone-9 3-methyltransferase: ubiG (AZOLI_2864).
Step 6: 2-Polyprenyl-6-methoxyphenol <=> 2-Methoxy-6-all-trans-polyprenyl-1,4-benzoquinol. 2-Polyprenyl-6-methoxyphenol + Oxygen <=> 2-Methoxy-6-all-trans-polyprenyl-1,4-benzoquinol + H2O (R12658, EC 1.14.13.-). Catalysed by 2-octaprenyl-6-methoxyphenol hydroxylase: ubiH (AZOLI_p40633).
Step 7: 2-Methoxy-6-all-trans-polyprenyl-1,4-benzoquinol <=> 5-Methoxy-2-methyl-3-(all-trans-polyprenyl)benzene-1,4-diol. S-Adenosyl-L-methionine + 2-Methoxy-6-all-trans-polyprenyl-1,4-benzoquinol <=> S-Adenosyl-L-homocysteine + 5-Methoxy-2-methyl-3-(all-trans-polyprenyl)benzene-1,4-diol (R09737, EC 2.1.1.201). Catalysed by demethylmenaquinone methyltransferase / 2-methoxy-6-polyprenyl-1,4-benzoquinol methylase: ubiE (AZOLI_0096).
Step 8: 5-Methoxy-2-methyl-3-(all-trans-polyprenyl)benzene-1,4-diol <=> 3-Demethylubiquinol. 5-Methoxy-2-methyl-3-(all-trans-polyprenyl)benzene-1,4-diol + Reduced acceptor + Oxygen <=> 3-Demethylubiquinol + Acceptor + H2O (R12067, EC 1.14.99.60). Catalysed by 3-demethoxyubiquinol 3-hydroxylase: AZOLI_0236.
Step 9: 3-Demethylubiquinol <=> Ubiquinol. S-Adenosyl-L-methionine + 3-Demethylubiquinol <=> S-Adenosyl-L-homocysteine + Ubiquinol (R12657, EC 2.1.1.64). Catalysed by 2-polyprenyl-6-hydroxyphenyl methylase / 3-demethylubiquinone-9 3-methyltransferase: ubiG.

Ubiquinone biosynthesis, O2-independent, prokaryotes, chorismate (+ polyprenyl-PP) => ubiquinol (module M00989, partly present)
Step 1: Chorismate <=> 4-Hydroxybenzoate. Reaction R01302. No gene is listed for this step.
Step 2: 4-Hydroxybenzoate + all-trans-Polyprenyl diphosphate <=> 4-Hydroxy-3-polyprenylbenzoate. Reaction R05000 (ubiA), as in step 2 of module M00117.
Step 3: 4-Hydroxy-3-polyprenylbenzoate <=> 2-Polyprenylphenol. Reaction R04985 (ubiD, ubiX), as in step 3 of module M00117.
Step 4: 2-Polyprenylphenol <=> 2-Polyprenyl-6-hydroxyphenol. 2-Polyprenylphenol + Prephenate + Acceptor <=> 2-Polyprenyl-6-hydroxyphenol + Phenylpyruvate + CO2 + Reduced acceptor (R13439, EC 1.97.1.15). Catalysed by 2-(all-trans-polyprenyl)phenol 6-hydroxylase (prephenate) UbiU: AZOLI_p20723; 2-(all-trans-polyprenyl)phenol 6-hydroxylase (prephenate) UbiV: AZOLI_p20724.
Step 5: 2-Polyprenyl-6-hydroxyphenol <=> 2-Polyprenyl-6-methoxyphenol. Reaction R08769 (ubiG), as in step 5 of module M00117.
Step 6: 2-Polyprenyl-6-methoxyphenol <=> 2-Methoxy-6-all-trans-polyprenyl-1,4-benzoquinol. 2-Polyprenyl-6-methoxyphenol + Prephenate + Acceptor <=> 2-Methoxy-6-all-trans-polyprenyl-1,4-benzoquinol + Phenylpyruvate + CO2 + Reduced acceptor (R13440, EC 1.97.1.15). Catalysed by 2-(all-trans-polyprenyl)phenol 6-hydroxylase (prephenate) UbiU: AZOLI_p20723; 2-(all-trans-polyprenyl)phenol 6-hydroxylase (prephenate) UbiV: AZOLI_p20724.
